AGORA 1.03 Tannerella forsythia ATCC 43037: Glutamate metabolism
Organism: Tannerella forsythia ATCC 43037
7 reactions and 6 genes.

reaction | equation | compartment | EC | gene rule | PMID
glutamate racemase | D-Glutamate <=> L-glutamate(1-) | cytosol | 5.1.1.3 | 203275.8.peg.1305 | -
Glutamine Synthetase | ATP + L-glutamate(1-) + Ammonium => ADP + L-glutamine + H+ + phosphate | cytosol | 6.3.1.2 | 203275.8.peg.2097 | -
glutaminase | L-glutamine + H2O => L-glutamate(1-) + Ammonium | cytosol | 1.4.1.13, 1.4.7.1, 3.5.1.2 | 203275.8.peg.1474 | -
glutamate dehydrogenase (NADP) | L-glutamate(1-) + H2O + NADP+ <=> 2-Oxoglutarate + H+ + NADPH + Ammonium | cytosol | 1.4.1.13, 1.4.1.3, 1.4.1.4 | 203275.8.peg.1008 | -
L-Glutamate:NADP+ oxidoreductase (transaminating) | 2 L-glutamate(1-) + NADP+ <=> 2-Oxoglutarate + L-glutamine + H+ + NADPH | cytosol | - | unknown gene and g.26084.CDS.982 | -
1-pyrroline-5-carboxylate dehydrogenase | 1-Pyrroline-5-carboxylate + 2 H2O + NAD+ => L-glutamate(1-) + H+ + NADH | cytosol | 1.2.1.88, 1.5.1.12 | g.26084.CDS.1569 | -
1-pyrroline-5-carboxylate dehydrogenase | L-Glutamate 5-semialdehyde + H2O + NAD+ => L-glutamate(1-) + 2 H+ + NADH | cytosol | 1.2.1.88, 1.5.1.12 | g.26084.CDS.1569 | -